Gut microbiome atlas model msp_1035: Folate biosynthesis
Organism: Mobilibacterium timonense (metagenomic species pangenome msp_1035)
8 reactions.
The model file names no subsystems; reactions are grouped by the subsystem or pathway that their identifiers have in BiGG, VMH, KEGG or MetaCyc, so a group may be only a fragment of its pathway.

1. GTP 7,8-8,9-dihydrolase (rxn00302), EC 3.5.4.16
   H2O + GTP → Formamidopyrimidine nucleoside triphosphate  (cytosol)

2. Formamidopyrimidine nucleoside triphosphate 7,8-8,9-dihydrolase (rxn03419), EC 3.5.4.16
   H2O + Formamidopyrimidine nucleoside triphosphate ⇌ Formate + H+ + 2,5-Diaminopyrimidine nucleoside triphosphate  (cytosol)

3. GTP 7,8-8,9-dihydrolase (rxn03421), EC 3.5.4.16, 6.-.-.-
   2,5-Diaminopyrimidine nucleoside triphosphate ⇌ 2,5-Diamino-6-(5'-triphosphoryl-3',4'-trihydroxy-2'-oxopentyl)- amino-4-oxopyrimidine  (cytosol)

4. 2-Amino-4-hydroxy-6-(erythro-1,2,3-trihydroxypropyl) (rxn03174), EC 3.5.4.16
   2,5-Diamino-6-(5'-triphosphoryl-3',4'-trihydroxy-2'-oxopentyl)- amino-4-oxopyrimidine → H2O + 7,8-Dihydroneopterin 3'-triphosphate  (cytosol)

5. 2-Amino-4-hydroxy-6-(erythro-1,2,3-trihydroxypropyl) (rxn02986), EC 4.2.3.12
   7,8-Dihydroneopterin 3'-triphosphate ⇌ H+ + Triphosphate + 6-Pyruvoyltetrahydropterin  (cytosol)

6. 2-Amino-4-hydroxy-6-(erythro-1,2,3-trihydroxypropyl) (rxn03167), EC 3.1.3.1
   3 H2O + 7,8-Dihydroneopterin 3'-triphosphate → 3 Phosphate + 3 H+ + Dihydroneopterin  (cytosol)

7. Tetrahydrofolate:L-glutamate gamma-ligase (ADP-forming) (rxn00689), EC 6.3.2.17
   ATP + L-Glutamate + Tetrahydrofolate → ADP + Phosphate + H+ + THF-L-glutamate  (cytosol)

8. 7,8-dihydropteroate:L-glutamate ligase (ADP-forming) (rxn01603), EC 6.3.2.12, 6.3.2.17
   ATP + L-Glutamate + Dihydropteroate → ADP + Phosphate + H+ + Dihydrofolate  (cytosol)